# Metabolic pathways - Acidobacterium capsulatum (part 2 of 7)
KEGG pathway aca01100
Organism: Acidobacterium capsulatum (Prokaryotes > Bacteria > Acidobacteriota > Acidobacterium)
Derived from the reference map by orthology, which does not show that the pathway is active here.

Ornithine biosynthesis, glutamate => ornithine (module M00028, complete in this genome):
4) N-Acetyl-L-glutamate 5-semialdehyde <=> N-Acetylornithine. N-Acetylornithine + 2-Oxoglutarate <=> N-Acetyl-L-glutamate 5-semialdehyde + L-Glutamate (R02283, EC 2.6.1.11). Catalysed by acetylornithine/N-succinyldiaminopimelate aminotransferase: argD (ACP_2993).
5) N-Acetylornithine <=> L-Ornithine. N-Acetylornithine + H2O <=> Acetate + L-Ornithine (R00669, EC 3.5.1.16). Catalysed by acetylornithine deacetylase: ACP_0861. Alternatively: N-Acetylornithine + L-Glutamate <=> L-Ornithine + N-Acetyl-L-glutamate (R02282, EC 2.3.1.35). Catalysed by glutamate N-acetyltransferase / amino-acid N-acetyltransferase: argJ.

Glycolysis, core module involving three-carbon compounds (module M00002, complete in this genome):
1) Glycerone phosphate <=> D-Glyceraldehyde 3-phosphate. D-Glyceraldehyde 3-phosphate <=> Glycerone phosphate (R01015, EC 5.3.1.1). Catalysed by triosephosphate isomerase (TIM): tpiA (ACP_0634).
2) D-Glyceraldehyde 3-phosphate <=> 3-Phospho-D-glyceroyl phosphate. D-Glyceraldehyde 3-phosphate + Orthophosphate + NAD+ <=> 3-Phospho-D-glyceroyl phosphate + NADH + H+ (R01061, EC 1.2.1.12). Catalysed by glyceraldehyde 3-phosphate dehydrogenase (phosphorylating): gap (ACP_0629).
3) 3-Phospho-D-glyceroyl phosphate <=> 3-Phospho-D-glycerate. ATP + 3-Phospho-D-glycerate <=> ADP + 3-Phospho-D-glyceroyl phosphate (R01512, EC 2.7.2.3). Catalysed by phosphoglycerate kinase: pgk (ACP_0631).
4) 3-Phospho-D-glycerate <=> 2-Phospho-D-glycerate. 2-Phospho-D-glycerate <=> 3-Phospho-D-glycerate (R01518, EC 5.4.2.12). Catalysed by 2,3-bisphosphoglycerate-independent phosphoglycerate mutase: gpmI (ACP_0302).
5) 2-Phospho-D-glycerate <=> Phosphoenolpyruvate. 2-Phospho-D-glycerate <=> Phosphoenolpyruvate + H2O (R00658, EC 4.2.1.11). Catalysed by enolase 1/2/3: eno (ACP_0300).
6) Phosphoenolpyruvate <=> Pyruvate. ATP + Pyruvate <=> ADP + Phosphoenolpyruvate (R00200, EC 2.7.1.40). Catalysed by pyruvate kinase: pyk (ACP_1882).

Threonine biosynthesis, aspartate => homoserine => threonine (module M00018, complete in this genome):
1) L-Aspartate <=> 4-Phospho-L-aspartate. ATP + L-Aspartate <=> ADP + 4-Phospho-L-aspartate (R00480, EC 2.7.2.4). Catalysed by aspartate kinase: ACP_1464.
2) 4-Phospho-L-aspartate <=> L-Aspartate 4-semialdehyde. L-Aspartate 4-semialdehyde + Orthophosphate + NADP+ <=> 4-Phospho-L-aspartate + NADPH + H+ (R02291, EC 1.2.1.11). Catalysed by aspartate-semialdehyde dehydrogenase: ACP_1016, asd (ACP_1463).
3) L-Aspartate 4-semialdehyde <=> L-Homoserine. L-Homoserine + NAD+ <=> L-Aspartate 4-semialdehyde + NADH + H+ (R01773, EC 1.1.1.3). Catalysed by homoserine dehydrogenase: ACP_0317. Alternatively: L-Homoserine + NADP+ <=> L-Aspartate 4-semialdehyde + NADPH + H+ (R01775, EC 1.1.1.3). Catalysed by homoserine dehydrogenase: ACP_0317.
4) L-Homoserine <=> O-Phospho-L-homoserine. ATP + L-Homoserine <=> ADP + O-Phospho-L-homoserine (R01771, EC 2.7.1.39). Catalysed by homoserine kinase: thrB (ACP_0229).
5) O-Phospho-L-homoserine <=> L-Threonine. O-Phospho-L-homoserine + H2O <=> L-Threonine + Orthophosphate (R01466, EC 4.2.3.1). Catalysed by threonine synthase: thrC1 (ACP_0228), thrC2 (ACP_3389), ACP_3416.

Lycopene biosynthesis, geranylgeranyl-PP => lycopene (module M00097, complete in this genome):
1) Geranylgeranyl diphosphate <=> Prephytoene diphosphate. 2 Geranylgeranyl diphosphate <=> Diphosphate + Prephytoene diphosphate (R02065, EC 2.5.1.32). Catalysed by 15-cis-phytoene synthase: ACP_0813.
2) Prephytoene diphosphate <=> 15-cis-Phytoene. Prephytoene diphosphate <=> Diphosphate + 15-cis-Phytoene (R04218, EC 2.5.1.32). Catalysed by 15-cis-phytoene synthase: ACP_0813.
3) 15-cis-Phytoene <=> 15,9'-dicis-Phytofluene. Reaction R09653. No gene is listed for this step.
4) 15,9'-dicis-Phytofluene <=> 9,15,9'-tricis-zeta-Carotene. Reaction R09654. No gene is listed for this step.
5) 9,15,9'-tricis-zeta-Carotene <=> 9,9'-dicis-zeta-Carotene. Reaction R09655. No gene is listed for this step.
6) 9,9'-dicis-zeta-Carotene <=> 7,9,9'-tricis-Neurosporene. Reaction R09656. No gene is listed for this step.
7) 7,9,9'-tricis-Neurosporene <=> 7,9,7',9'-tetracis-Lycopene. Reaction R09658. No gene is listed for this step.
8) 7,9,7',9'-tetracis-Lycopene <=> Lycopene. Reaction R07512. No gene is listed for this step.
9) From the product of step 2: 15-cis-Phytoene <=> all-trans-Phytofluene. 15-cis-Phytoene + Acceptor <=> all-trans-Phytofluene + Reduced acceptor (R09692, EC 1.3.99.28, 1.3.99.29, 1.3.99.31). Catalysed by phytoene desaturase: ACP_2303.
10) all-trans-Phytofluene <=> all-trans-zeta-Carotene. all-trans-Phytofluene + Acceptor <=> all-trans-zeta-Carotene + Reduced acceptor (R04787, EC 1.3.99.28, 1.3.99.29, 1.3.99.31). Catalysed by phytoene desaturase: ACP_2303.
11) all-trans-zeta-Carotene <=> all-trans-Neurosporene. all-trans-zeta-Carotene + Reduced acceptor + Oxygen <=> all-trans-Neurosporene + 2 H2O + Acceptor (R04798, EC 1.3.99.26, 1.3.99.28, 1.3.99.31). Catalysed by phytoene desaturase: ACP_2303.
12) all-trans-Neurosporene <=> Lycopene. all-trans-Neurosporene + Reduced acceptor + Oxygen <=> Lycopene + Acceptor + 2 H2O (R04800, EC 1.3.99.26, 1.3.99.31). Catalysed by phytoene desaturase: ACP_2303.

Guanine ribonucleotide biosynthesis, IMP => GDP,GTP (module M00050, complete in this genome):
1) IMP <=> Xanthosine 5'-phosphate. IMP + NAD+ + H2O <=> Xanthosine 5'-phosphate + NADH + H+ (R01130, EC 1.1.1.205). Catalysed by IMP dehydrogenase: guaB (ACP_3315).
2) Xanthosine 5'-phosphate <=> GMP. ATP + Xanthosine 5'-phosphate + Ammonia <=> AMP + Diphosphate + GMP (R01230, EC 6.3.5.2). Catalysed by GMP synthase (glutamine-hydrolysing): guaA (ACP_1114). Alternatively: ATP + Xanthosine 5'-phosphate + L-Glutamine + H2O <=> AMP + Diphosphate + GMP + L-Glutamate (R01231, EC 6.3.5.2). Catalysed by GMP synthase (glutamine-hydrolysing): guaA.
3) GMP <=> GDP. ATP + GMP <=> ADP + GDP (R00332, EC 2.7.4.8). Catalysed by guanylate kinase: gmk (ACP_0616).
4) GDP <=> GTP. ATP + GDP <=> ADP + GTP (R00330, EC 2.7.4.6). Catalysed by nucleoside-diphosphate kinase: ndk.

Pyrimidine ribonucleotide biosynthesis, UMP => UDP/UTP,CDP/CTP (module M00052, complete in this genome):
1) UMP <=> UDP. ATP + UMP <=> ADP + UDP (R00158, EC 2.7.4.22). Catalysed by uridylate kinase: pyrH (ACP_2949).
2) UDP <=> UTP. ATP + UDP <=> ADP + UTP (R00156, EC 2.7.4.6). Catalysed by nucleoside-diphosphate kinase: ndk.
3) UTP <=> CTP. ATP + UTP + Ammonia <=> ADP + Orthophosphate + CTP (R00571, EC 6.3.4.2). Catalysed by CTP synthase: pyrG (ACP_2453). Alternatively: ATP + UTP + L-Glutamine + H2O <=> ADP + Orthophosphate + CTP + L-Glutamate (R00573, EC 6.3.4.2). Catalysed by CTP synthase: pyrG.
4) CTP <=> CDP. ATP + CDP <=> ADP + CTP (R00570, EC 2.7.4.6). Catalysed by nucleoside-diphosphate kinase: ndk.

ADP-LDmanHep biosynthesis, sedoheptulose-7P => ADP-LDmanHep (module M00064, complete in this genome):
1) Sedoheptulose 7-phosphate <=> D-glycero-beta-D-manno-Heptose 7-phosphate (R05645, EC 5.3.1.28). Catalysed by D-sedoheptulose 7-phosphate isomerase: gmhA (ACP_0745), ACP_0834.
2) D-glycero-beta-D-manno-Heptose 7-phosphate <=> D-glycero-beta-D-manno-Heptose 1,7-bisphosphate. ATP + D-glycero-beta-D-manno-Heptose 7-phosphate <=> ADP + D-glycero-beta-D-manno-Heptose 1,7-bisphosphate (R05646, EC 2.7.1.167). Catalysed by D-beta-D-heptose 7-phosphate kinase / D-beta-D-heptose 1-phosphate adenosyltransferase: rfaE (ACP_0744).
3) D-glycero-beta-D-manno-Heptose 1,7-bisphosphate <=> D-glycero-beta-D-manno-Heptose 1-phosphate. D-glycero-beta-D-manno-Heptose 1,7-bisphosphate + H2O <=> D-glycero-beta-D-manno-Heptose 1-phosphate + Orthophosphate (R05647, EC 3.1.3.82). Catalysed by D-glycero-D-manno-heptose 1,7-bisphosphate phosphatase: ACP_0747, ACP_0833.
4) D-glycero-beta-D-manno-Heptose 1-phosphate <=> ADP-D-glycero-beta-D-manno-heptose. ATP + D-glycero-beta-D-manno-Heptose 1-phosphate <=> Diphosphate + ADP-D-glycero-beta-D-manno-heptose (R05644, EC 2.7.7.70). Catalysed by D-beta-D-heptose 7-phosphate kinase / D-beta-D-heptose 1-phosphate adenosyltransferase: rfaE.
5) ADP-D-glycero-beta-D-manno-heptose <=> ADP-L-glycero-beta-D-manno-heptose (R05176, EC 5.1.3.20). Catalysed by ADP-L-glycero-D-manno-heptose 6-epimerase: rfaD (ACP_0746).

NAD biosynthesis, aspartate => quinolinate => NAD (module M00115, complete in this genome):
1) L-Aspartate <=> Iminoaspartate. L-Aspartate + Oxygen <=> Iminoaspartate + Hydrogen peroxide (R00481, EC 1.4.3.16). Catalysed by L-aspartate oxidase: nadB (ACP_3136).
2) Iminoaspartate <=> Quinolinate. Quinolinate + 2 H2O + Orthophosphate <=> Iminoaspartate + Glycerone phosphate (R04292, EC 2.5.1.72). Catalysed by quinolinate synthase: nadA (ACP_3145).
3) Quinolinate <=> Nicotinate D-ribonucleotide. Nicotinate D-ribonucleotide + Diphosphate + CO2 <=> Quinolinate + 5-Phospho-alpha-D-ribose 1-diphosphate (R03348, EC 2.4.2.19). Catalysed by nicotinate-nucleotide pyrophosphorylase (carboxylating): nadC (ACP_2582).
4) Nicotinate D-ribonucleotide <=> Deamino-NAD+. ATP + Nicotinate D-ribonucleotide <=> Diphosphate + Deamino-NAD+ (R03005, EC 2.7.7.18). Catalysed by nicotinate-nucleotide adenylyltransferase: nadD (ACP_1380).
5) Deamino-NAD+ <=> NAD+. ATP + Deamino-NAD+ + L-Glutamine + H2O <=> AMP + Diphosphate + NAD+ + L-Glutamate (R00257, EC 6.3.5.1). Catalysed by NAD+ synthase (glutamine-hydrolysing): nadE (ACP_0671).

Coenzyme A biosynthesis, pantothenate => CoA (module M00120, complete in this genome):
1) Pantothenate <=> D-4'-Phosphopantothenate. ATP + Pantothenate <=> ADP + D-4'-Phosphopantothenate (R03018, EC 2.7.1.33). Catalysed by type III pantothenate kinase: ACP_2580.
2) D-4'-Phosphopantothenate <=> (R)-4'-Phosphopantothenoyl-L-cysteine. CTP + D-4'-Phosphopantothenate + L-Cysteine <=> CMP + Diphosphate + (R)-4'-Phosphopantothenoyl-L-cysteine (R04231, EC 6.3.2.5). Catalysed by phosphopantothenoylcysteine decarboxylase / phosphopantothenate---cysteine ligase: coaBC (ACP_0613).
3) (R)-4'-Phosphopantothenoyl-L-cysteine <=> Pantetheine 4'-phosphate. (R)-4'-Phosphopantothenoyl-L-cysteine <=> Pantetheine 4'-phosphate + CO2 (R03269, EC 4.1.1.36). Catalysed by phosphopantothenoylcysteine decarboxylase / phosphopantothenate---cysteine ligase: coaBC.
4) Pantetheine 4'-phosphate <=> Dephospho-CoA. ATP + Pantetheine 4'-phosphate <=> Diphosphate + Dephospho-CoA (R03035, EC 2.7.7.3). Catalysed by pantetheine-phosphate adenylyltransferase: coaD (ACP_3308).
5) Dephospho-CoA <=> CoA. ATP + Dephospho-CoA <=> ADP + CoA (R00130, EC 2.7.1.24). Catalysed by dephospho-CoA kinase: coaE (ACP_1976).

Adenine ribonucleotide biosynthesis, IMP => ADP,ATP (module M00049, complete in this genome):
1) IMP <=> N6-(1,2-Dicarboxyethyl)-AMP. GTP + IMP + L-Aspartate <=> GDP + Orthophosphate + N6-(1,2-Dicarboxyethyl)-AMP (R01135, EC 6.3.4.4). Catalysed by adenylosuccinate synthase: purA (ACP_2260).
2) N6-(1,2-Dicarboxyethyl)-AMP <=> AMP. N6-(1,2-Dicarboxyethyl)-AMP <=> Fumarate + AMP (R01083, EC 4.3.2.2). Catalysed by adenylosuccinate lyase: purB.
3) AMP <=> ADP. ATP + AMP <=> 2 ADP (R00127, EC 2.7.4.3). Catalysed by adenylate kinase: adk (ACP_1430).
4) ADP <=> ATP. ATP + NDP <=> ADP + Nucleoside triphosphate (R00331, EC 2.7.4.6). Catalysed by nucleoside-diphosphate kinase: ndk.

CMP-KDO biosynthesis, ribulose-5P => CMP-KDO (module M00063, complete in this genome):
1) D-Ribulose 5-phosphate <=> D-Arabinose 5-phosphate. D-Arabinose 5-phosphate <=> D-Ribulose 5-phosphate (R01530, EC 5.3.1.13). Catalysed by arabinose-5-phosphate isomerase: ACP_1676.
2) D-Arabinose 5-phosphate <=> 3-Deoxy-D-manno-octulosonate 8-phosphate. 3-Deoxy-D-manno-octulosonate 8-phosphate + Orthophosphate <=> Phosphoenolpyruvate + D-Arabinose 5-phosphate + H2O (R03254, EC 2.5.1.55). Catalysed by 2-dehydro-3-deoxyphosphooctonate aldolase (KDO 8-P synthase): kdsA (ACP_2344).
3) 3-Deoxy-D-manno-octulosonate 8-phosphate <=> 3-Deoxy-D-manno-octulosonate. 3-Deoxy-D-manno-octulosonate 8-phosphate + H2O <=> 3-Deoxy-D-manno-octulosonate + Orthophosphate (R03350, EC 3.1.3.45). Catalysed by 3-deoxy-D-manno-octulosonate 8-phosphate phosphatase (KDO 8-P phosphatase): kdsC (ACP_2430).
4) 3-Deoxy-D-manno-octulosonate <=> CMP-3-deoxy-D-manno-octulosonate. CTP + 3-Deoxy-D-manno-octulosonate <=> Diphosphate + CMP-3-deoxy-D-manno-octulosonate (R03351, EC 2.7.7.38). Catalysed by 3-deoxy-manno-octulosonate cytidylyltransferase (CMP-KDO synthetase): kdsB (ACP_2812).

C1-unit interconversion, prokaryotes (module M00140, complete in this genome):
1) Tetrahydrofolate <=> 5,10-Methylenetetrahydrofolate. 5,10-Methylenetetrahydrofolate + Glycine + H2O <=> Tetrahydrofolate + L-Serine (R00945, EC 2.1.2.1). Catalysed by glycine hydroxymethyltransferase: glyA (ACP_2846).
2) 5,10-Methylenetetrahydrofolate <=> 5,10-Methenyltetrahydrofolate. 5,10-Methylenetetrahydrofolate + NADP+ <=> 5,10-Methenyltetrahydrofolate + NADPH (R01220, EC 1.5.1.5). Catalysed by methylenetetrahydrofolate dehydrogenase (NADP+) / methenyltetrahydrofolate cyclohydrolase: folD (ACP_3313).
3) 5,10-Methenyltetrahydrofolate <=> 10-Formyltetrahydrofolate. 5,10-Methenyltetrahydrofolate + H2O <=> 10-Formyltetrahydrofolate + H+ (R01655, EC 3.5.4.9). Catalysed by methylenetetrahydrofolate dehydrogenase (NADP+) / methenyltetrahydrofolate cyclohydrolase: folD.
4) 10-Formyltetrahydrofolate <=> Tetrahydrofolate. Tetrahydrofolate + Formate + ATP <=> ADP + Orthophosphate + 10-Formyltetrahydrofolate (R00943, EC 6.3.4.3). Catalysed by formate--tetrahydrofolate ligase: fhs (ACP_0733).

Assimilatory sulfate reduction, sulfate => H2S (module M00176, complete in this genome):
1) Sulfate <=> Adenylyl sulfate. ATP + Sulfate <=> Diphosphate + Adenylyl sulfate (R00529, EC 2.7.7.4). Catalysed by sulfate adenylyltransferase subunit 1: cysN (ACP_1804); sulfate adenylyltransferase subunit 2: cysD (ACP_1805).
2) Adenylyl sulfate <=> 3'-Phosphoadenylyl sulfate. ATP + Adenylyl sulfate <=> ADP + 3'-Phosphoadenylyl sulfate (R00509, EC 2.7.1.25). Catalysed by adenylylsulfate kinase: cysC (ACP_1166).
3) 3'-Phosphoadenylyl sulfate <=> Sulfite. Thioredoxin + 3'-Phosphoadenylyl sulfate <=> Thioredoxin disulfide + Sulfite + Adenosine 3',5'-bisphosphate (R02021, EC 1.8.4.8). Catalysed by phosphoadenosine phosphosulfate reductase: ACP_1803.
4) Sulfite <=> Hydrogen sulfide. Hydrogen sulfide + 6 Oxidized ferredoxin + 3 H2O <=> Sulfite + 6 Reduced ferredoxin + 6 H+ (R00859, EC 1.8.7.1). Catalysed by sulfite reductase (ferredoxin): nirA (ACP_3020).

Glycine cleavage system (module M00621, complete in this genome):
1) Glycine + Lipoylprotein <=> [Protein]-S8-aminomethyldihydrolipoyllysine + CO2 (R03425, EC 1.4.4.2). Catalysed by glycine cleavage system P protein (glycine dehydrogenase) subunit 1: ACP_2098; glycine cleavage system P protein (glycine dehydrogenase) subunit 2: ACP_2099.
2) [Protein]-S8-aminomethyldihydrolipoyllysine + Tetrahydrofolate <=> Dihydrolipoylprotein + 5,10-Methylenetetrahydrofolate + Ammonia (R04125, EC 2.1.2.10). Catalysed by glycine cleavage system T protein (aminomethyltransferase): gcvT (ACP_2096).
3) Dihydrolipoylprotein <=> Lipoylprotein. Dihydrolipoylprotein + NAD+ <=> Lipoylprotein + NADH + H+ (R03815, EC 1.8.1.4). Catalysed by dihydrolipoyl dehydrogenase: lpdA (ACP_2857).
4) From the substrate of step 2: Glycine + Tetrahydrofolate <=> Ammonia + 5,10-Methylenetetrahydrofolate. Glycine + Tetrahydrofolate + NAD+ <=> 5,10-Methylenetetrahydrofolate + Ammonia + CO2 + NADH + H+ (R01221, EC 1.4.1.27). Catalysed by glycine cleavage system P protein (glycine dehydrogenase) subunit 1: ACP_2098; glycine cleavage system P protein (glycine dehydrogenase) subunit 2: ACP_2099; dihydrolipoyl dehydrogenase: lpdA; glycine cleavage system T protein (aminomethyltransferase): gcvT; glycine cleavage system H protein: gcvH (ACP_2097).

Galactose degradation, Leloir pathway, galactose => alpha-D-glucose-1P (module M00632, complete in this genome):
1) D-Galactose <=> alpha-D-Galactose (R10619, EC 5.1.3.3). Catalysed by aldose 1-epimerase: ACP_0795, ACP_2795.
2) alpha-D-Galactose <=> alpha-D-Galactose 1-phosphate. ATP + alpha-D-Galactose <=> ADP + alpha-D-Galactose 1-phosphate (R01092, EC 2.7.1.6). Catalysed by galactokinase: galK (ACP_2294).
3) alpha-D-Galactose 1-phosphate + UDP-glucose <=> UDP-alpha-D-galactose + D-Glucose 1-phosphate. UDP-glucose + alpha-D-Galactose 1-phosphate <=> D-Glucose 1-phosphate + UDP-alpha-D-galactose (R00955, EC 2.7.7.12). Catalysed by UDPglucose--hexose-1-phosphate uridylyltransferase: galT (ACP_0064).
4) UDP-alpha-D-galactose <=> UDP-glucose. UDP-glucose <=> UDP-alpha-D-galactose (R00291, EC 5.1.3.2). Catalysed by UDP-glucose 4-epimerase: ACP_0829, galE (ACP_3478).

Leucine biosynthesis, 2-oxoisovalerate => 2-oxoisocaproate (module M00432, complete in this genome):
1) 3-Methyl-2-oxobutanoic acid + Acetyl-CoA <=> alpha-Isopropylmalate. alpha-Isopropylmalate + CoA <=> Acetyl-CoA + 3-Methyl-2-oxobutanoic acid + H2O (R01213, EC 2.3.3.13). Catalysed by 2-isopropylmalate synthase: leuA (ACP_3471).
2) alpha-Isopropylmalate => (2R,3S)-3-Isopropylmalate. alpha-Isopropylmalate <=> 2-Isopropylmaleate + H2O (R03968, EC 4.2.1.33). Catalysed by 3-isopropylmalate/(R)-2-methylmalate dehydratase large subunit: leuC (ACP_3469); 3-isopropylmalate/(R)-2-methylmalate dehydratase small subunit: leuD (ACP_3468). Then: (2R,3S)-3-Isopropylmalate <=> 2-Isopropylmaleate + H2O (R04001, EC 4.2.1.33). Catalysed by 3-isopropylmalate/(R)-2-methylmalate dehydratase large subunit: leuC; 3-isopropylmalate/(R)-2-methylmalate dehydratase small subunit: leuD.
3) (2R,3S)-3-Isopropylmalate <=> 4-Methyl-2-oxopentanoate. (2R,3S)-3-Isopropylmalate + NAD+ <=> (2S)-2-Isopropyl-3-oxosuccinate + NADH + H+ (R04426, EC 1.1.1.85). Catalysed by 3-isopropylmalate dehydrogenase: leuB (ACP_3470). Then: 4-Methyl-2-oxopentanoate + CO2 <=> (2S)-2-Isopropyl-3-oxosuccinate (R01652). Non-enzymatic.

Fatty acid biosynthesis, initiation (module M00082, complete in this genome):
1) Acetyl-CoA <=> Malonyl-CoA. ATP + Acetyl-CoA + HCO3- <=> ADP + Orthophosphate + Malonyl-CoA (R00742, EC 6.4.1.2). Catalysed by acetyl-CoA carboxylase, biotin carboxylase subunit: accC (ACP_0131), ACP_2134; acetyl-CoA carboxylase carboxyl transferase subunit alpha: accA (ACP_2464); acetyl-CoA carboxylase carboxyl transferase subunit beta: accD (ACP_2265); acetyl-CoA carboxylase biotin carboxyl carrier protein: accB (ACP_0129).
2) Malonyl-CoA <=> Malonyl-[acyl-carrier protein]. Malonyl-CoA + Acyl-carrier protein <=> CoA + Malonyl-[acyl-carrier protein] (R01626, EC 2.3.1.39). Catalysed by [acyl-carrier-protein] S-malonyltransferase: fabD (ACP_1923).
3) From the substrate of step 1: Acetyl-CoA <=> Acetyl-[acyl-carrier protein]. Reaction R01624. No gene is listed for this step.
4) Acetyl-[acyl-carrier protein] + Malonyl-[acyl-carrier protein] <=> Acetoacetyl-[acp]. Reaction R04355 (fabF), as in step 1 of module M00083.
Alternative to steps 3-4: Acetyl-CoA + Malonyl-[acyl-carrier protein] <=> Acetoacetyl-[acp]. Acetyl-CoA + Malonyl-[acyl-carrier protein] <=> Acetoacetyl-[acp] + CoA + CO2 (R10707, EC 2.3.1.180). Catalysed by 3-oxoacyl-[acyl-carrier-protein] synthase III: fabH (ACP_3048).

Pyruvate oxidation, pyruvate => acetyl-CoA (module M00307, complete in this genome):
1) Pyruvate + Thiamin diphosphate => 2-(alpha-Hydroxyethyl)thiamine diphosphate. Pyruvate + Thiamin diphosphate <=> 2-(alpha-Hydroxyethyl)thiamine diphosphate + CO2 (R00014, EC 1.2.4.1, 2.2.1.6). Catalysed by pyruvate dehydrogenase E1 component: ACP_0355; acetolactate synthase I/II/III large subunit: ivlB1, ivlB2; acetolactate synthase I/III small subunit: ilvN.
2) 2-(alpha-Hydroxyethyl)thiamine diphosphate + Enzyme N6-(lipoyl)lysine <=> [Dihydrolipoyllysine-residue acetyltransferase] S-acetyldihydrolipoyllysine + Thiamin diphosphate (R03270, EC 1.2.4.1). Catalysed by pyruvate dehydrogenase E1 component: ACP_0355.
3) [Dihydrolipoyllysine-residue acetyltransferase] S-acetyldihydrolipoyllysine => Acetyl-CoA + Enzyme N6-(dihydrolipoyl)lysine. Acetyl-CoA + Enzyme N6-(dihydrolipoyl)lysine <=> CoA + [Dihydrolipoyllysine-residue acetyltransferase] S-acetyldihydrolipoyllysine (R02569, EC 2.3.1.12). Catalysed by pyruvate dehydrogenase E2 component (dihydrolipoyllysine-residue acetyltransferase): ACP_2354.
Alternative to steps 1-3: Pyruvate <=> Acetyl-CoA. Pyruvate + CoA + NAD+ <=> Acetyl-CoA + CO2 + NADH + H+ (R00209, EC 1.2.1.104). Catalysed by pyruvate dehydrogenase E1 component: ACP_0355; dihydrolipoyl dehydrogenase: lpdA; pyruvate dehydrogenase E2 component (dihydrolipoyllysine-residue acetyltransferase): ACP_2354. Alternatively: 2 Reduced ferredoxin + Acetyl-CoA + CO2 + 2 H+ <=> 2 Oxidized ferredoxin + Pyruvate + CoA (R01196, EC 1.2.7.1, 1.2.7.11). Catalysed by 2-oxoglutarate/2-oxoacid ferredoxin oxidoreductase subunit alpha: ACP_0328; 2-oxoglutarate/2-oxoacid ferredoxin oxidoreductase subunit beta: ACP_0329; pyruvate-ferredoxin/flavodoxin oxidoreductase: ACP_2686. Alternatively: Pyruvate + CoA + Oxidized flavodoxin <=> Acetyl-CoA + CO2 + Reduced flavodoxin (R10866, EC 1.2.8.1). Catalysed by pyruvate-ferredoxin/flavodoxin oxidoreductase: ACP_2686.
4) Enzyme N6-(dihydrolipoyl)lysine <=> Enzyme N6-(lipoyl)lysine. Enzyme N6-(dihydrolipoyl)lysine + NAD+ <=> Enzyme N6-(lipoyl)lysine + NADH + H+ (R07618, EC 1.8.1.4). Catalysed by dihydrolipoyl dehydrogenase: lpdA.

dTDP-L-Rha biosynthesis, Glc-1P => dTDP-L-Rha (module M00793, complete in this genome):
1) D-Glucose 1-phosphate <=> dTDP-glucose. dTTP + D-Glucose 1-phosphate <=> Diphosphate + dTDP-glucose (R02328, EC 2.7.7.24). Catalysed by glucose-1-phosphate thymidylyltransferase: rfbA (ACP_1869).
2) dTDP-glucose <=> dTDP-4-oxo-6-deoxy-D-glucose. dTDP-glucose <=> dTDP-4-oxo-6-deoxy-D-glucose + H2O (R06513, EC 4.2.1.46). Catalysed by dTDP-glucose 4,6-dehydratase: rfbB (ACP_1870), ACP_3115.
3) dTDP-4-oxo-6-deoxy-D-glucose <=> dTDP-4-dehydro-beta-L-rhamnose (R06514, EC 5.1.3.13). Catalysed by dTDP-4-dehydrorhamnose 3,5-epimerase: rfbC (ACP_1868).
4) dTDP-4-dehydro-beta-L-rhamnose <=> dTDP-L-rhamnose. dTDP-L-rhamnose + NADP+ <=> dTDP-4-dehydro-beta-L-rhamnose + NADPH + H+ (R02777, EC 1.1.1.133). Catalysed by dTDP-4-dehydrorhamnose reductase: rfbD (ACP_1867).

Lipoic acid biosynthesis, plants and bacteria, octanoyl-ACP => dihydrolipoyl-E2/H (module M00881, complete in this genome):
1) Octanoyl-[acp] <=> [Lipoyl-carrier protein E2]-N6-octanoyl-L-lysine. Octanoyl-[acp] + Lipoyl-carrier protein E2 <=> [Lipoyl-carrier protein E2]-N6-octanoyl-L-lysine + Acyl-carrier protein (R12427, EC 2.3.1.181). Catalysed by lipoyl(octanoyl) transferase: lipB (ACP_2861).
2) [Lipoyl-carrier protein E2]-N6-octanoyl-L-lysine <=> Enzyme N6-(dihydrolipoyl)lysine. [Lipoyl-carrier protein E2]-N6-octanoyl-L-lysine + [Fe-S] cluster scaffold protein carrying a [4Fe-4S]2+ cluster + 2 S-Adenosyl-L-methionine + 2 Reduced [2Fe-2S] ferredoxin + 8 H+ <=> Enzyme N6-(dihydrolipoyl)lysine + [Fe-S] cluster scaffold protein + 2 Hydrogen sulfide + 4 Fe2+ + 2 L-Methionine + 2 5'-Deoxyadenosine + 2 Oxidized [2Fe-2S] ferredoxin (R12423, EC 2.8.1.8). Catalysed by lipoyl synthase: lipA (ACP_1379).
3) From the substrate of step 1: Octanoyl-[acp] <=> [Glycine cleavage system H]-N6-octanoyl-L-lysine. Octanoyl-[acp] + Glycine cleavage system H <=> [Glycine cleavage system H]-N6-octanoyl-L-lysine + Acyl-carrier protein (R12428, EC 2.3.1.181). Catalysed by lipoyl(octanoyl) transferase: lipB.
4) [Glycine cleavage system H]-N6-octanoyl-L-lysine <=> Dihydrolipoylprotein. [Glycine cleavage system H]-N6-octanoyl-L-lysine + [Fe-S] cluster scaffold protein carrying a [4Fe-4S]2+ cluster + 2 S-Adenosyl-L-methionine + 2 Reduced [2Fe-2S] ferredoxin + 8 H+ <=> Dihydrolipoylprotein + [Fe-S] cluster scaffold protein + 2 Hydrogen sulfide + 4 Fe2+ + 2 L-Methionine + 2 5'-Deoxyadenosine + 2 Oxidized [2Fe-2S] ferredoxin (R12424, EC 2.8.1.8). Catalysed by lipoyl synthase: lipA.

Phosphatidylethanolamine (PE) biosynthesis, PA => PS => PE (module M00093, complete in this genome):
1) Phosphatidate <=> CDP-diacylglycerol. CTP + Phosphatidate <=> Diphosphate + CDP-diacylglycerol (R01799, EC 2.7.7.41). Catalysed by phosphatidate cytidylyltransferase: cdsA (ACP_1613).
2) CDP-diacylglycerol <=> Phosphatidylserine. CDP-diacylglycerol + L-Serine <=> CMP + Phosphatidylserine (R01800, EC 2.7.8.8). Catalysed by CDP-diacylglycerol---serine O-phosphatidyltransferase: pssA (ACP_1017).
3) Phosphatidylserine <=> Phosphatidylethanolamine. Phosphatidylserine <=> Phosphatidylethanolamine + CO2 (R02055, EC 4.1.1.65). Catalysed by phosphatidylserine decarboxylase: psd (ACP_1018).

Arginine biosynthesis, ornithine => arginine (module M00844, complete in this genome):
1) Carbamoyl phosphate + L-Ornithine <=> L-Citrulline. Carbamoyl phosphate + L-Ornithine <=> Orthophosphate + L-Citrulline (R01398, EC 2.1.3.3). Catalysed by ornithine carbamoyltransferase: argF (ACP_2992).
2) L-Citrulline + L-Aspartate <=> N-(L-Arginino)succinate. ATP + L-Citrulline + L-Aspartate <=> AMP + Diphosphate + N-(L-Arginino)succinate (R01954, EC 6.3.4.5). Catalysed by argininosuccinate synthase: argG (ACP_3096).
3) N-(L-Arginino)succinate <=> L-Arginine + Fumarate. N-(L-Arginino)succinate <=> Fumarate + L-Arginine (R01086, EC 4.3.2.1). Catalysed by argininosuccinate lyase: argH (ACP_2991).

Cysteine biosynthesis, serine => cysteine (module M00021, complete in this genome):
1) L-Serine <=> O-Acetyl-L-serine. L-Serine + Acetyl-CoA <=> O-Acetyl-L-serine + CoA (R00586, EC 2.3.1.30). Catalysed by serine O-acetyltransferase: cysE (ACP_2728).
2) O-Acetyl-L-serine + Hydrogen sulfide <=> L-Cysteine. O-Acetyl-L-serine + Hydrogen sulfide <=> L-Cysteine + Acetate (R00897, EC 2.5.1.47). Catalysed by cysteine synthase: cysK2 (ACP_2729).

Phosphate acetyltransferase-acetate kinase pathway, acetyl-CoA => acetate (module M00579, complete in this genome):
1) Acetyl-CoA <=> Acetyl phosphate. Acetyl-CoA + Orthophosphate <=> CoA + Acetyl phosphate (R00230, EC 2.3.1.8). Catalysed by phosphate acetyltransferase: ACP_0481.
2) Acetyl phosphate <=> Acetate. ATP + Acetate <=> ADP + Acetyl phosphate (R00315, EC 2.7.2.1). Catalysed by acetate kinase: ackA (ACP_2233).

CAM (Crassulacean acid metabolism), dark (module M00168, complete in this genome):
1) Phosphoenolpyruvate + CO2 <=> Oxaloacetate. Orthophosphate + Oxaloacetate <=> H2O + Phosphoenolpyruvate + CO2 (R00345, EC 4.1.1.31). Catalysed by phosphoenolpyruvate carboxylase: ppc (ACP_3068).
2) Oxaloacetate <=> (S)-Malate. (S)-Malate + NAD+ <=> Oxaloacetate + NADH + H+ (R00342, EC 1.1.1.37). Catalysed by malate dehydrogenase: mdh (ACP_0090).

Proline degradation, proline => glutamate (module M00970, complete in this genome):
1) L-Proline <=> (S)-1-Pyrroline-5-carboxylate. L-Proline + Quinone <=> (S)-1-Pyrroline-5-carboxylate + Hydroquinone (R01253, EC 1.5.5.2). Catalysed by proline dehydrogenase: ACP_1336.
2) (S)-1-Pyrroline-5-carboxylate <=> L-Glutamate 5-semialdehyde. L-Glutamate 5-semialdehyde <=> (S)-1-Pyrroline-5-carboxylate + H2O (R03314). Non-enzymatic.
3) L-Glutamate 5-semialdehyde <=> L-Glutamate. L-Glutamate 5-semialdehyde + NADP+ + H2O <=> L-Glutamate + NADPH + H+ (R13148, EC 1.2.1.88). Catalysed by 1-pyrroline-5-carboxylate dehydrogenase: pruA (ACP_2709).

Citrate cycle (TCA cycle, Krebs cycle) (module M00009, partly present):
1) Acetyl-CoA + Oxaloacetate <=> Citrate. Reaction R00351 (citZ), as in step 1 of module M00010.
2) Citrate <=> Isocitrate. Reaction R01325 (acnA), as in step 2 of module M00010. Then: Reaction R01900 (acnA), as in step 2 of module M00010. Alternatively: Reaction R01324 (acnA), as in step 2 of module M00010.
3) Isocitrate <=> 2-Oxoglutarate. Reaction R01899 (icd1, icd2), as in step 3 of module M00010. Then: Reaction R00268 (icd1, icd2), as in step 3 of module M00010. Alternatively: Reaction R00267 (icd1, icd2), as in step 3 of module M00010. Alternatively: Reaction R00709 (ACP_1462), as in step 3 of module M00010.
4) 2-Oxoglutarate + Enzyme N6-(lipoyl)lysine => [Dihydrolipoyllysine-residue succinyltransferase] S-succinyldihydrolipoyllysine. 2-Oxoglutarate + Thiamin diphosphate <=> 3-Carboxy-1-hydroxypropyl-ThPP + CO2 (R00621, EC 1.2.4.2). Catalysed by 2-oxoglutarate dehydrogenase E1 component: sucA (ACP_0050). Then: 3-Carboxy-1-hydroxypropyl-ThPP + Enzyme N6-(lipoyl)lysine <=> [Dihydrolipoyllysine-residue succinyltransferase] S-succinyldihydrolipoyllysine + Thiamin diphosphate (R03316, EC 1.2.4.2). Catalysed by 2-oxoglutarate dehydrogenase E1 component: sucA. Alternatively: 2-Oxoglutarate + Enzyme N6-(lipoyl)lysine <=> [Dihydrolipoyllysine-residue succinyltransferase] S-succinyldihydrolipoyllysine + CO2 (R01700, EC 1.2.4.2). Catalysed by 2-oxoglutarate dehydrogenase E1 component: sucA.
5) [Dihydrolipoyllysine-residue succinyltransferase] S-succinyldihydrolipoyllysine => Succinyl-CoA + Enzyme N6-(dihydrolipoyl)lysine. Reaction R02570. No gene is listed for this step.
6) Enzyme N6-(dihydrolipoyl)lysine <=> Enzyme N6-(lipoyl)lysine. Reaction R07618 (lpdA), as in step 4 of module M00307.
Alternative to steps 4-5: 2-Oxoglutarate <=> Succinyl-CoA. 2 Reduced ferredoxin + Succinyl-CoA + CO2 + 2 H+ <=> 2 Oxidized ferredoxin + 2-Oxoglutarate + CoA (R01197, EC 1.2.7.11, 1.2.7.3). Catalysed by 2-oxoglutarate/2-oxoacid ferredoxin oxidoreductase subunit alpha: ACP_0328; 2-oxoglutarate/2-oxoacid ferredoxin oxidoreductase subunit beta: ACP_0329.
7) Succinyl-CoA <=> Succinate. ATP + Succinate + CoA <=> ADP + Orthophosphate + Succinyl-CoA (R00405, EC 6.2.1.5). Catalysed by succinyl-CoA synthetase alpha subunit: sucD (ACP_2614); succinyl-CoA synthetase beta subunit: ACP_2612.
8) Succinate <=> Fumarate. Quinone + Succinate <=> Hydroquinone + Fumarate (R02164, EC 1.3.5.1). Catalysed by succinate dehydrogenase flavoprotein subunit: sdhA (ACP_0102); succinate dehydrogenase iron-sulfur subunit: ACP_0101; succinate dehydrogenase cytochrome b subunit: sdhC (ACP_0103).
9) Fumarate <=> (S)-Malate. Reaction R01082. No gene is listed for this step.
10) (S)-Malate <=> Oxaloacetate. Reaction R00342 (mdh), as in step 2 of module M00168.

Glycolysis (Embden-Meyerhof pathway), glucose => pyruvate (module M00001, partly present):
1) alpha-D-Glucose <=> alpha-D-Glucose 6-phosphate. ATP + alpha-D-Glucose <=> ADP + alpha-D-Glucose 6-phosphate (R01786, EC 2.7.1.2). Catalysed by glucokinase: glk (ACP_2282), ACP_2379; glucokinase: glcK (ACP_0788). Alternatively: Polyphosphate + alpha-D-Glucose <=> Polyphosphate + alpha-D-Glucose 6-phosphate (R02189, EC 2.7.1.63). Catalysed by polyphosphate glucokinase: ACP_0683.
